997890.6 (emmamglass/ProbioticsAndWomensHealth): Fluorobenzoate degradation
Organism: Bacteroides uniformis CL03T12C37
3 reactions and 3 genes.
The model file names no subsystems; reactions are grouped by the subsystem or pathway that their identifiers have in BiGG, VMH, KEGG or MetaCyc, so a group may be only a fragment of its pathway.
Identifiers like rer:RER_54220 are KEGG genes, often of other species, which seem to stand in for this genome's matching genes.

1. 4-fluoromuconolactone lyase (decyclizing) (rxn07904_c), EC 5.5.1.1
   4-Fluoromuconolactone => 3-Fluoro-cis,cis-muconate + H+  (cytosol)
   Genes: rer:RER_54220

2. 5-fluoromuconolactone lactonohydrolase (rxn07908_c), EC 3.1.1.45
   5-Fluoromuconolactone + H2O <=> F- + 2 H+ + Maleylacetate  (cytosol)
   Genes: thc:TCCBUS3UF1_17280 or lgl:AO203_08880

3. 4-fluoromuconolactone lactonohydrolase (rxn07909_c), EC 3.1.1.45
   H2O + 4-Fluoromuconolactone <=> 2 H+ + F- + Maleylacetate  (cytosol)
   Genes: thc:TCCBUS3UF1_17280 or lgl:AO203_08880

Genes: rer:RER_54220, thc:TCCBUS3UF1_17280, lgl:AO203_08880